Styrene degradation in Myxococcus fulvus (strain ATCC BAA-855 / HW-1)
Subsystem of Path2Models BMID000000142005, a genome-scale metabolic model of Myxococcus fulvus (strain ATCC BAA-855 / HW-1). It holds 8 reactions and 17 genes.
The model assigns no subsystems; reactions are grouped by the KEGG pathway of their KEGG reaction, so a group may be only a fragment of its pathway. Arrows are two-way because the pipeline did not curate directions.

1. Homogentisate:oxygen 1,2-oxidoreductase (decyclizing), EC 1.13.11.5
   H(+) + 4-maleylacetoacetate <=> homogentisate + dioxygen  (intracellular)
   Genes: LILAB_21630 or MetaCyc_GJEO_4323_MONOMER

2. 2-phenylacetamide amidohydrolase, EC 3.5.1.4
   H(+) + H2O + 2-phenylacetamide <=> H(+) + NH4(+) + phenylacetate  (intracellular)
   Genes: LILAB_14610 or LILAB_22035 or LILAB_25795

3. R05551, EC 3.5.1.4, 3.5.1.49
   H2O + acrylamide <=> acrylate + NH4(+)  (intracellular)
   Genes: LILAB_14610 or LILAB_22035 or LILAB_25795 or MetaCyc_GJEO_4404_MONOMER or MetaCyc_GJEO_5163_MONOMER or MetaCyc_GJEO_6439_MONOMER

4. R05509, EC 2.8.3.12
   acetate + acryloyl-CoA(4-) <=> acrylate + acetyl-CoA(4-)  (intracellular)
   Genes: LILAB_14515 or LILAB_14520 or LILAB_29480 or LILAB_29485

5. Acrylonitrile aminohydrolase, EC 3.5.5.1, 3.5.5.5, 3.5.5.7
   H(+) + 2 H2O + acrylonitrile <=> H(+) + acrylate + NH4(+)  (intracellular)

6. acrylamide hydro-lyase, EC 4.2.1.66, 4.2.1.84
   H2O + acrylonitrile <=> acrylamide  (intracellular)

7. 4-Maleylacetoacetate cis-trans-isomerase, EC 5.2.1.2
   4-maleylacetoacetate <=> 4-fumarylacetoacetate(2-)  (intracellular)
   Genes: MetaCyc_GJEO_2933_MONOMER

8. 4-fumarylacetoacetate fumarylhydrolase, EC 3.7.1.2
   H2O + 4-fumarylacetoacetate(2-) <=> H(+) + acetoacetate + fumarate(2-)  (intracellular)
   Genes: LILAB_14725 or MetaCyc_GJEO_69_MONOMER or MetaCyc_GJEO_2932_MONOMER or MetaCyc_GJEO_3314_MONOMER